EMBL GEMs Nesterenkonia massiliensis NP1: Histidine metabolism
Organism: Nesterenkonia massiliensis NP1
10 reactions and 11 genes.
The model file names no subsystems; reactions are grouped by the subsystem or pathway that their identifiers have in BiGG, VMH, KEGG or MetaCyc, so a group may be only a fragment of its pathway.

1. Phosphoribosylpyrophosphate synthetase, EC 2.7.6.1
   ATP + Alpha-D-Ribose 5-phosphate <=> AMP + H+ + 5-Phospho-alpha-D-ribose 1-diphosphate  (cytosol)
   Genes: WP_044496210.1

2. ATP phosphoribosyltransferase, EC 2.4.2.17
   ATP + 5-Phospho-alpha-D-ribose 1-diphosphate => Diphosphate + 1-(5-Phosphoribosyl)-ATP  (cytosol)
   Genes: WP_044492942.1

3. Phosphoribosyl-ATP pyrophosphatase, EC 3.6.1.31
   H2O + 1-(5-Phosphoribosyl)-ATP => H+ + Diphosphate + 1-(5-Phosphoribosyl)-AMP  (cytosol)
   Genes: WP_044492944.1 or WP_044493503.1

4. Phosphoribosyl-AMP cyclohydrolase, EC 3.5.4.19
   H2O + 1-(5-Phosphoribosyl)-AMP => 1-(5-Phosphoribosyl)-5-[(5-phosphoribosylamino)methylideneamino]imidazole-4-carboxamide  (cytosol)
   Genes: WP_044493503.1

5. 1-(5-phosphoribosyl)-5-[(5-phosphoribosylamino)methylideneamino)imidazole-4-carboxamide isomerase, EC 5.3.1.16
   1-(5-Phosphoribosyl)-5-[(5-phosphoribosylamino)methylideneamino]imidazole-4-carboxamide <=> 5-[(5-phospho-1-deoxyribulos-1-ylamino)methylideneamino]-1-(5-phosphoribosyl)imidazole-4-carboxamide  (cytosol)
   Genes: WP_044493077.1

6. Imidazole-glycerol-3-phosphate synthase, EC 4.1.3.-
   L-Glutamine + 5-[(5-phospho-1-deoxyribulos-1-ylamino)methylideneamino]-1-(5-phosphoribosyl)imidazole-4-carboxamide => 5-Amino-1-(5-Phospho-D-ribosyl)imidazole-4-carboxamide + D-erythro-1-(Imidazol-4-yl)glycerol 3-phosphate + L-Glutamate + H+  (cytosol)

7. Imidazoleglycerol-phosphate dehydratase, EC 4.2.1.19
   D-erythro-1-(Imidazol-4-yl)glycerol 3-phosphate => H2O + 3-(Imidazol-4-yl)-2-oxopropyl phosphate  (cytosol)
   Genes: WP_044493083.1

8. Histidinol-phosphate transaminase, EC 2.6.1.9
   L-Glutamate + 3-(Imidazol-4-yl)-2-oxopropyl phosphate => 2-Oxoglutarate + L-Histidinol phosphate  (cytosol)
   Genes: WP_044493086.1 or WP_044493315.1

9. Histidinol-phosphatase, EC 3.1.3.15
   H2O + L-Histidinol phosphate => L-Histidinol + Phosphate  (cytosol)
   Genes: WP_081652649.1

10. Histidinol dehydrogenase, EC 1.1.1.23
   H2O + L-Histidinol + 2 NAD+ => 3 H+ + L-Histidine + 2 NADH  (cytosol)
   Genes: WP_044493389.1 or WP_081652739.1

Genes: WP_044492942.1, WP_044493389.1, WP_081652739.1, WP_081652649.1, WP_044493086.1, WP_044493315.1, WP_044493083.1, WP_044493503.1, WP_044492944.1, WP_044493077.1, WP_044496210.1